# Cardiolipin Biosynthesis CL(a-13:0/16:0/23:0/a-25:0) (SMP0234745)

Organism: Homo sapiens
Category: Metabolite Pathway / Metabolic

## Reactions among these elements
1. Dihydroxyacetone phosphate + NADH => Glycerol 3-phosphate + NAD; catalyst: Glycerol-3-phosphate dehydrogenase [NAD(+)], cytoplasmic (GPD1)
2. Anteisotridecanoyl-CoA + Glycerol 3-phosphate => Coenzyme A + LysoPA(a-13:0/0:0); catalyst: Glycerol-3-phosphate acyltransferase (GPAM)

## Proteins
Glycerol-3-phosphate dehydrogenase [NAD(+)], cytoplasmic (GPD1, P21695); 1-Acyl-sn-glycerol-3-phosphate acyltransferase epsilon (AGPAT5, Q9NUQ2); Phosphatidate cytidylyltransferase 2 (CDS2, O95674); CDP-diacylglycerol--glycerol-3-phosphate 3-phosphatidyltransferase, mitochondrial (PGS1, Q32NB8); Phosphatidylglycerophosphatase and protein-tyrosine phosphatase 1 (PTPMT1, Q8WUK0); Cardiolipin synthase (CRLS1, Q9UJA2); Glycerol-3-phosphate acyltransferase

## Genes in the diagram
GPAM

## Metabolites
Anteisotridecanoyl-CoA; Coenzyme A; Cytidine monophosphate; Cytidine triphosphate; Dihydroxyacetone phosphate; Glycerol 3-phosphate; Hydrogen Ion; LysoPA(a-13:0/0:0); NAD; NADH; PG(16:0/16:0); Phosphate; Pyrophosphate; Water

## Summary
Cardiolipin (CL) is an important component of the inner mitochondrial membrane where it constitutes about 20% of the total lipid composition. It is essential for the optimal function of numerous enzymes that are involved in mitochondrial energy metabolism (Wikipedia). Cardiolipin biosynthesis occurs mainly in the mitochondria, but there also exists an alternative synthesis route for CDP-diacylglycerol that takes place in the endoplasmic reticulum. This second route may supplement this pathway. All membrane-localized enzymes are coloured dark green in the image. First, dihydroxyacetone phosphate (or glycerone phosphate) from glycolysis is used by the cytosolic enzyme glycerol-3-phosphate dehydrogenase [NAD(+)] to synthesize sn-glycerol 3-phosphate. Second, the mitochondrial outer membrane enzyme glycerol-3-phosphate acyltransferase esterifies an acyl-group to the sn-1 position of sn-glycerol 3-phosphate to form 1-acyl-sn-glycerol 3-phosphate (lysophosphatidic acid or LPA). Third, the enzyme 1-acyl-sn-glycerol-3-phosphate acyltransferase converts LPA into phosphatidic acid (PA or 1,2-diacyl-sn-glycerol 3-phosphate) by esterifying an acyl-group to the sn-2 position of the glycerol backbone. PA is then transferred to the inner mitochondrial membrane to continue cardiolipin synthesis. Fourth, magnesium-dependent phosphatidate cytidylyltransferase catalyzes the conversion of PA into CDP-diacylglycerol. Fifth, CDP-diacylglycerol--glycerol-3-phosphate 3-phosphatidyltransferase synthesizes phosphatidylglycerophosphate (PGP). Sixth, phosphatidylglycerophosphatase and protein-tyrosine phosphatase dephosphorylates PGP to form phosphatidylglycerol (PG). Last, cardiolipin synthase catalyzes the synthesis of cardiolipin by transferring a phosphatidyl group from a second CDP-diacylglycerol to PG. It requires a divalent metal cation cofactor.

## References
PMID 16678169, PMID 21173190, PMID 22409430, PMID 16460752, PMID 24549054, PMID 7772607, PMID 14702039, PMID 17974005